Thiamine metabolism in Campylobacter coli 15-537360
Subsystem of 1358410.3 (emmamglass/PATHGENN), a genome-scale metabolic model of Campylobacter coli 15-537360. It holds 9 reactions and 10 genes.
The model file names no subsystems; reactions are grouped by the subsystem or pathway that their identifiers have in BiGG, VMH, KEGG or MetaCyc, so a group may be only a fragment of its pathway.
The model names genes by KEGG entries, such as ccq:N149_0435. These are probably homologs, not this organism's own genes.

reaction | equation | compartment | EC | gene rule | PMID
Thiamin Hydrolase | Toxopyrimidine + 4-Methyl-5--2-hydroxyethyl-thiazole → Thiamin + H2O | cytosol | 3.5.99.2 | ccq:N149_0435 | -
1-Deoxy-D-Xylulose-5-Phosphate Synthase | Pyruvate + H+ + Glyceraldehyde3-phosphate → CO2 + 1-deoxy-D-xylulose5-phosphate | cytosol | 2.2.1.7 | ccq:N149_0317 | -
Hydroxymethylpyrimidine Kinase (Phosphorylating) | ATP + Toxopyrimidine ⇌ ADP + H+ + 4-Amino-5-phosphomethyl-2-methylpyrimidine | cytosol | 2.7.1.49 | ccc:G157_03525 | -
Hydroxymethylpyrimidine Phosphokinase | 4-Amino-5-phosphomethyl-2-methylpyrimidine + ATP ⇌ ADP + 4-Amino-2-methyl-5-diphosphomethylpyrimidine | cytosol | 2.7.4.7 | ccc:G157_03525 | -
Tmp-Ppase | 4-Methyl-5--2-phosphoethyl-thiazole + 4-Amino-2-methyl-5-diphosphomethylpyrimidine + H+ ⇌ Thiamine phosphate + PPi | cytosol | 2.5.1.3 | ccq:N149_1022 or ccc:G157_03760 | -
ATP:thiamin-phosphate phosphotransferase | ATP + Thiamine phosphate → TPP + ADP | cytosol | 2.7.4.16 | ccq:N149_1407 or fin:KQS_13370 | -
Thiamin Diphosphate Phosphohydrolase | H2O + TPP ⇌ Phosphate + H+ + Thiamine phosphate | cytosol | 3.6.1.15 | psuu:Psuf_007680 | -
Rxnqt-4191.D | H2O + Thiamine phosphate → Phosphate + H+ + Thiamin | cytosol | 3.1.3.-, 3.1.3.100, 3.1.3.2 | psuu:Psuf_007680 or llm:llmg_1854 | -
Hydroxyethylthiazole Kinase | ATP + 4-Methyl-5--2-hydroxyethyl-thiazole ⇌ ADP + H+ + 4-Methyl-5--2-phosphoethyl-thiazole | cytosol | 2.7.1.50 | lmu:LBLM1_04865 | -

Genes: ccq:N149_1022, ccc:G157_03760, ccq:N149_1407, fin:KQS_13370, ccq:N149_0435, ccq:N149_0317, ccc:G157_03525, psuu:Psuf_007680, llm:llmg_1854, lmu:LBLM1_04865